AGORA2 Bacteroides sp 3 1 40A: Inositol phosphate metabolism
Organism: Bacteroides sp 3 1 40A
4 reactions and 2 genes.

1. Myo-inositol-1-phosphate isomerase, EC 5.5.1.4
   1D-myo-inositol 1-phosphate(2-) <-> D-Glucose 6-phosphate  (cytosol)
   Genes: 469593.3.peg.3190

2. Myo-Inositol 1-Phosphatase, EC 3.1.3.25
   H2O + 1D-myo-inositol 1-phosphate(2-) -> myo-inositol + phosphate  (cytosol)
   Genes: 469593.3.peg.1107

3. Myo-Inositol 3-Phosphatase, EC 3.1.3.25
   H2O + 1D-myo-inositol 3-phosphate(2-) -> myo-inositol + phosphate  (cytosol)
   Genes: 469593.3.peg.1107

4. Myo-Inositol 4-Phosphatase, EC 3.1.3.25
   H2O + 1D-myo-inositol 4-phosphate(2-) -> myo-inositol + phosphate  (cytosol)
   Genes: 469593.3.peg.1107